Glutamate metabolism in an organism or community that the file does not name
Subsystem of mba_model (PhysiCelldFBA/dfba_sbml_models), a genome-scale metabolic model of an organism or community that the file does not name. It holds 9 reactions and 13 genes.

1. arginine decarboxylase, EC 4.1.1.19
   L-Arginine + H → Agmatine + CO2  (cytoplasm)
   Genes: Mbar_A2039 or Mbar_A2492

2. carbamoyl phosphate synthase glutamine hydrolysing, EC 6.3.5.5
   2 ATP + L-Glutamine + H2O + Bicarbonate → 2 ADP + Carbamoyl-phosphate + L-Glutamate + 2 H + Phosphate  (cytoplasm)
   Genes: Mbar_A2374 and Mbar_A2375

3. Glutamate Decarboxylase, EC 4.1.1.15
   L-Glutamate + H → 4-Aminobutanoate + CO2  (cytoplasm)
   Genes: Mbar_A2744

4. 4 aminobutyrate transaminase, EC 2.6.1.19
   4-Aminobutanoate + 2-Oxoglutarate → L-Glutamate + Succinic-semialdehyde  (cytoplasm)
   Genes: Mbar_A2386

5. succinate semialdehyde dehydrogenase NAD, EC 1.2.1.16, 1.2.1.24
   H2O + Nicotinamide-adenine-dinucleotide + Succinic-semialdehyde → 2 H + Nicotinamide-adenine-dinucleotide--reduced + Succinate  (cytoplasm)
   Genes: Mbar_A0503 or Mbar_A1620 or Mbar_A2542

6. succinate semialdehyde dehydrogenase NADP, EC 1.2.1.16, 1.2.1.79
   H2O + Nicotinamide-adenine-dinucleotide-phosphate + Succinic-semialdehyde → 2 H + Nicotinamide-adenine-dinucleotide-phosphate--reduced + Succinate  (cytoplasm)
   Genes: Mbar_A0503 or Mbar_A1620 or Mbar_A2542

7. glutathione oxidoreductase, EC 1.8.1.7
   Oxidized-glutathione + H + Nicotinamide-adenine-dinucleotide-phosphate--reduced ⇌ 2 Reduced-glutathione + Nicotinamide-adenine-dinucleotide-phosphate  (cytoplasm)
   Genes: Mbar_A0570 or Mbar_A3561

8. glutamine fructose 6 phosphate transaminase, EC 2.6.1.16
   D-Fructose-6-phosphate + L-Glutamine → D-Glucosamine-6-phosphate + L-Glutamate  (cytoplasm)
   Genes: Mbar_A2022

9. glutamine phosphoribosyldiphosphate amidotransferase, EC 2.4.2.14
   L-Glutamine + H2O + 5-Phospho-alpha-D-ribose-1-diphosphate → L-Glutamate + Diphosphate + 5-Phospho-beta-D-ribosylamine  (cytoplasm)
   Genes: Mbar_A3498

Genes: Mbar_A2386, Mbar_A2039, Mbar_A2492, Mbar_A2374, Mbar_A2375, Mbar_A2022, Mbar_A2744, Mbar_A3498, Mbar_A0570, Mbar_A3561, Mbar_A0503, Mbar_A1620, Mbar_A2542